Sphingolipid metabolism in Eggerthella sp. CAG:1427 (metagenomic species pangenome msp_1217)
Subsystem of Gut microbiome atlas model msp_1217, a genome-scale metabolic model of Eggerthella sp. CAG:1427 (metagenomic species pangenome msp_1217). It holds 3 reactions.
The model file names no subsystems; reactions are grouped by the subsystem or pathway that their identifiers have in BiGG, VMH, KEGG or MetaCyc, so a group may be only a fragment of its pathway.

- H2O + LacCer => beta D-Galactose + Glucocerebroside in the cytosol. beta-D-Galactosyl-1,4-beta-D-glucosylceramide galactohydrolase (EC 3.2.1.23), no gene assigned.
- H2O + Glucocerebroside => D-Glucose + Ceramide in the cytosol. D-Glucosyl-N-acylsphingosine glucohydrolase (EC 3.2.1.45), no gene assigned.
- H2O + LacCer => Galactose + Glucocerebroside in the cytosol. beta-D-Galactosyl-1,4-beta-D-glucosylceramide galactohydrolase (EC 3.2.1.23), no gene assigned.